One subsystem of KBase model GCF_000092645.1, a genome-scale metabolic model of Thermobispora bispora DSM 43833: 18 reactions and 15 genes.
The model file names no subsystems; reactions are grouped by the subsystem or pathway that their identifiers have in BiGG, VMH, KEGG or MetaCyc, so a group may be only a fragment of its pathway.

- NAD + (S)-3-Hydroxyhexadecanoyl-CoA ⇌ NADH + H+ + 3-Oxopalmitoyl-CoA in the cytosol. (S)-3-Hydroxyhexadecanoyl-CoA:NAD+ oxidoreductase (EC 1.1.1.211, 1.1.1.35), encoded by TBIS_RS11240.
- Acetyl-CoA + Myristoyl-CoA ⇌ CoA + 3-Oxopalmitoyl-CoA in the cytosol. myristoyl-CoA:acetylCoA C-myristoyltransferase (EC 2.3.1.155, 2.3.1.16), encoded by TBIS_RS02650 and TBIS_RS11235 and TBIS_RS02170 and TBIS_RS04570 and TBIS_RS15495.
- Acetyl-CoA + Hexanoyl-CoA ⇌ CoA + 3-Oxooctanoyl-CoA in the cytosol. Hexanoyl-CoA:acetyl-CoA C-acyltransferase (EC 2.3.1.16), encoded by TBIS_RS02650 and TBIS_RS11235 and TBIS_RS02170 and TBIS_RS04570 and TBIS_RS15495.
- NAD + (S)-Hydroxyoctanoyl-CoA ⇌ NADH + H+ + 3-Oxooctanoyl-CoA in the cytosol. (S)-Hydroxyoctanoyl-CoA:NAD+ oxidoreductase (EC 1.1.1.211, 1.1.1.35), encoded by TBIS_RS11240.
- (S)-Hydroxydecanoyl-CoA ⇌ H2O + (2E)-Decenoyl-CoA in the cytosol. (S)-Hydroxydecanoyl-CoA hydro-lyase (EC 4.2.1.17, 4.2.1.74), encoded by TBIS_RS15945 and TBIS_RS11240 and TBIS_RS10365 and TBIS_RS14145 and TBIS_RS14985 and TBIS_RS02075 and TBIS_RS10520 and TBIS_RS02585 and TBIS_RS09700.
- (S)-3-Hydroxydodecanoyl-CoA ⇌ H2O + (2E)-Dodecenoyl-CoA in the cytosol. (S)-3-Hydroxydodecanoyl-CoA hydro-lyase (EC 4.2.1.17, 4.2.1.74), encoded by TBIS_RS15945 and TBIS_RS10365 and TBIS_RS11240 and TBIS_RS14145 and TBIS_RS14985 and TBIS_RS02075 and TBIS_RS10520 and TBIS_RS02585 and TBIS_RS09700.
- NAD + (S)-3-Hydroxytetradecanoyl-CoA ⇌ NADH + H+ + 3-Oxotetradecanoyl-CoA in the cytosol. (S)-3-Hydroxytetradecanoyl-CoA:NAD+ oxidoreductase (EC 1.1.1.211, 1.1.1.35), encoded by TBIS_RS11240.
- Acetyl-CoA + Lauroyl-CoA ⇌ CoA + 3-Oxotetradecanoyl-CoA in the cytosol. Lauroyl-CoA:acetyl-CoA C-acyltransferase (EC 2.3.1.16), encoded by TBIS_RS02650 and TBIS_RS11235 and TBIS_RS02170 and TBIS_RS04570 and TBIS_RS15495.
- (S)-3-Hydroxyhexadecanoyl-CoA ⇌ H2O + (2E)-Hexadecenoyl-CoA in the cytosol. (S)-3-Hydroxyhexadecanoyl-CoA hydro-lyase (EC 4.2.1.17, 4.2.1.74), encoded by TBIS_RS15945 and TBIS_RS10365 and TBIS_RS11240 and TBIS_RS14145 and TBIS_RS14985 and TBIS_RS02075 and TBIS_RS10520 and TBIS_RS02585 and TBIS_RS09700.
- NAD + (S)-Hydroxydecanoyl-CoA ⇌ NADH + H+ + 3-Oxodecanoyl-CoA in the cytosol. (S)-Hydroxydecanoyl-CoA:NAD+ oxidoreductase (EC 1.1.1.211, 1.1.1.35), encoded by TBIS_RS11240.
- Acetyl-CoA + Octanoyl-CoA ⇌ CoA + 3-Oxodecanoyl-CoA in the cytosol. Octanoyl-CoA:acetyl-CoA C-acyltransferase (EC 2.3.1.16), encoded by TBIS_RS02650 and TBIS_RS11235 and TBIS_RS02170 and TBIS_RS04570 and TBIS_RS15495.
- (S)-Hydroxyoctanoyl-CoA ⇌ H2O + (2E)-Octenoyl-CoA in the cytosol. (S)-Hydroxyoctanoyl-CoA hydro-lyase (EC 4.2.1.17, 4.2.1.74), encoded by TBIS_RS15945 and TBIS_RS11240 and TBIS_RS10365 and TBIS_RS14145 and TBIS_RS14985 and TBIS_RS02075 and TBIS_RS10520 and TBIS_RS02585 and TBIS_RS09700.
- Acetyl-CoA + Decanoyl-CoA ⇌ CoA + 3-Oxododecanoyl-CoA in the cytosol. Decanoyl-CoA:acetyl-CoA C-acyltransferase (EC 2.3.1.16), encoded by TBIS_RS02650 and TBIS_RS11235 and TBIS_RS02170 and TBIS_RS04570 and TBIS_RS15495.
- NAD + (S)-3-Hydroxydodecanoyl-CoA ⇌ NADH + H+ + 3-Oxododecanoyl-CoA in the cytosol. (S)-3-Hydroxydodecanoyl-CoA:NAD+ oxidoreductase (EC 1.1.1.211, 1.1.1.35), encoded by TBIS_RS11240.
- NAD + (S)-Hydroxyhexanoyl-CoA ⇌ NADH + H+ + 3-Oxohexanoyl-CoA in the cytosol. (S)-Hydroxyhexanoyl-CoA:NAD+ oxidoreductase (EC 1.1.1.211, 1.1.1.35), encoded by TBIS_RS11240.
- Acetyl-CoA + Butyryl-CoA ⇌ CoA + 3-Oxohexanoyl-CoA in the cytosol. butanoyl-CoA:acetyl-CoA C-butanoyltransferase (EC 2.3.1.16, 2.3.1.9), encoded by (TBIS_RS02650 and TBIS_RS11235 and TBIS_RS02170 and TBIS_RS04570 and TBIS_RS15495) or (TBIS_RS02650 and TBIS_RS08950 and TBIS_RS02170 and TBIS_RS04570 and TBIS_RS15495).
- (S)-3-Hydroxytetradecanoyl-CoA ⇌ H2O + (2E)-Tetradecenoyl-CoA in the cytosol. (S)-3-Hydroxytetradecanoyl-CoA hydro-lyase (EC 4.2.1.17, 4.2.1.74), encoded by TBIS_RS15945 and TBIS_RS11240 and TBIS_RS10365 and TBIS_RS14145 and TBIS_RS14985 and TBIS_RS02075 and TBIS_RS10520 and TBIS_RS02585 and TBIS_RS09700.
- (S)-Hydroxyhexanoyl-CoA → H2O + (2E)-Hexenoyl-CoA in the cytosol. (S)-Hydroxyhexanoyl-CoA hydro-lyase (EC 4.2.1.-, 4.2.1.17, 4.2.1.74), no gene assigned.

Genes: TBIS_RS11240, TBIS_RS02650, TBIS_RS11235, TBIS_RS02170, TBIS_RS04570, TBIS_RS15495, TBIS_RS15945, TBIS_RS10365, TBIS_RS14145, TBIS_RS14985, TBIS_RS02075, TBIS_RS10520, TBIS_RS02585, TBIS_RS09700, TBIS_RS08950

Subsystem: Fatty acid elongation